Peptidoglycan biosynthesis in Gardnerella pickettii JCP8017A
Subsystem of 1261062.4 (emmamglass/Gardnerella_Pangenome), a genome-scale metabolic model of Gardnerella pickettii JCP8017A. It holds 8 reactions and 12 genes.
The model file names no subsystems; reactions are grouped by the subsystem or pathway that their identifiers have in BiGG, VMH, KEGG or MetaCyc, so a group may be only a fragment of its pathway.
Identifiers like gvh:HMPREF9231_0015 are KEGG genes, often of other species, which seem to stand in for this genome's matching genes.

reaction | equation | compartment | EC | gene rule | PMID
rxn06718_c: [Poly-N-Acetyl-D-Glucosaminyl-(1->4)-(N-Acetyl-D-Muramoylpentapeptide)]-Diphosphoundecaprenol:[N-Acetyl-D-Glucosaminyl-(1->4)-N-Acetyl-D-Muramoylpentapeptide]-Diphosphoundecaprenol Polysaccharidetransferase | Bactoprenyl diphosphate → Undecaprenyl-diphospho-N-acetylmuramoyl--N-acetylglucosamine-L-ala-D-glu-meso-2-6-diaminopimeloyl-D-ala-D-ala | cytosol | 2.4.1.129 | gvh:HMPREF9231_0015 or cpy:Cphy_1337 or pth:PTH_1782 or asol:BEN76_03690 | -
rxn03408_c: Udp-N-Acetyl-D-Glucosamine:Undecaprenyl-Diphospho-N-Acetylmuramoyl-L-Alanyl-Gamma-D-Glutamyl-Meso-2,6-Diaminopimeloyl-D-Alanyl-D-Alanine 4-Beta-N-Acetylglucosaminlytransferase | Undecaprenyl-diphospho-N-acetylmuramoyl-L-alanyl-D-glutamyl-meso-2-6-diaminopimeloyl-D-alanyl-D-alanine + UDP-N-acetylglucosamine ⇌ Undecaprenyl-diphospho-N-acetylmuramoyl--N-acetylglucosamine-L-ala-D-glu-meso-2-6-diaminopimeloyl-D-ala-D-ala + UDP | cytosol | 2.4.1.227 | lxy:O159_16300 or gvh:HMPREF9231_1083 | -
rxn03140_c: Udp-N-Acetylmuramoyl-L-Alanyl-D-Glutamyl-L-Lysine:Alanyl-D-Alanine Ligase (Adp-Forming) | UDP-N-acetylmuramoyl-L-alanyl-D-glutamyl-L-lysine + ATP + Ala-Ala ⇌ UDP-N-acetylmuramoyl-L-alanyl-D-glutamyl-L-lysyl-D-alanyl-D-alanine + ADP + Phosphate + H+ | cytosol | 6.3.2.10 | slac:SKTS_14590 or gvh:HMPREF9231_1087 | -
rxn03901_c: Undecaprenyl-diphosphate phosphohydrolase | Bactoprenyl diphosphate + H2O → Phosphate + 2 H+ + Undecaprenylphosphate | cytosol | 3.6.1.27 | sgg:SGGBAA2069_c17470 or avc:NCTC10951_01946 | -
rxn03903_c: Udpmurac(Oyl-L-Ala-D-Gamma-Glu-L-Lys-D-Ala-D-Ala):Undecaprenyl-Phosphate Phospho-N-Acetylmuramoyl-Pentapeptide-Transferase | UDPMurAc(oyl-L-Ala-D-gamma-Glu-L-Lys-D-Ala-D-Ala) + Undecaprenylphosphate ⇌ MurAc(oyl-L-Ala-D-gamma-Glu-L-Lys-D-Ala-D-Ala)-diphospho- undecaprenol + UMP | cytosol | 2.7.8.13 | gvh:HMPREF9231_1086 | -
rxn03904_c: Udp-N-Acetylmuramoyl-L-Alanyl-Gamma-D-Glutamyl-Meso-2,6-Diaminopimeloyl-D-Alanyl-D-Alanine:Undecaprenyl-Phosphate Phospho-N-Acetylmuramoyl-Pentapeptide-Transferase | Undecaprenylphosphate + UDP-N-acetylmuramoyl-L-alanyl-D-glutamyl-6-carboxy-L-lysyl-D-alanyl- D-alanine ⇌ UMP + Undecaprenyl-diphospho-N-acetylmuramoyl-L-alanyl-D-glutamyl-meso-2-6-diaminopimeloyl-D-alanyl-D-alanine | cytosol | 2.7.8.13 | gvh:HMPREF9231_1086 | -
rxn03933_c: Udp-N-Acetyl-D-Glucosamine:N-Acetyl-Alpha-D-Muramyl(Oyl-L-Ala-Gamma-D-Glu-L-Lys-D-Ala-D-Ala)-Diphosphoundecaprenol 4-Beta-N-Acetylglucosaminlytransferase | MurAc(oyl-L-Ala-D-gamma-Glu-L-Lys-D-Ala-D-Ala)-diphospho- undecaprenol + UDP-N-acetylglucosamine ⇌ Undecaprenyl-diphospho-N-acetylmuramoyl-(N-acetylglucosamine)-L-alanyl-gamma-D-glutamyl-L-lysyl-D-alanyl-D-alanine + UDP | cytosol | 2.4.1.227 | lxy:O159_16300 or gvh:HMPREF9231_1083 | -
rxn13996_c: L-alanyl-tRNA:undecaprenyl-diphospho-N-acetylmuramoyl-(N-acetylglucosamine)-L-alanyl-gamma-D-glutamyl-L-lysyl-D-alanyl-D-alanine N6-alanyltransferase | L-Alanyl-tRNA + Undecaprenyl-diphospho-N-acetylmuramoyl-(N-acetylglucosamine)-L-alanyl-gamma-D-glutamyl-L-lysyl-D-alanyl-D-alanine ⇌ Undecaprenyl-diphospho-N-acetylmuramoyl-(N-acetylglucosamine)-L-alanyl-gamma-D-glutamyl-L-lysyl-(L-alanyl)-D-alanyl-D-alanine + tRNA(Ala) + H+ | cytosol | 2.3.2.10 | gvh:HMPREF9231_1109 | -

Genes: gvh:HMPREF9231_0015, cpy:Cphy_1337, pth:PTH_1782, asol:BEN76_03690, lxy:O159_16300, gvh:HMPREF9231_1083, slac:SKTS_14590, gvh:HMPREF9231_1087, gvh:HMPREF9231_1109, sgg:SGGBAA2069_c17470, avc:NCTC10951_01946, gvh:HMPREF9231_1086